Nucleotide Salvage Pathway in an organism or community that the file does not name
Subsystem of lane122s000520_bin.1.p (franciscozorrilla/soil_auxo), a genome-scale metabolic model of an organism or community that the file does not name. It holds 98 reactions and 66 genes.
The model file names no subsystems; reactions are grouped by the subsystem or pathway that their identifiers have in BiGG, VMH, KEGG or MetaCyc, so a group may be only a fragment of its pathway.

1. Adenylate kinase, EC 2.7.4.3
   AMP + ATP <=> 2 ADP  (cytosol)
   Genes: NODE_47_length_36757_cov_19_671565_27

2. Adentylate kinase (GTP), EC 2.7.4.10, 2.7.4.4
   AMP + GTP <=> ADP + GDP  (cytosol)
   Genes: NODE_47_length_36757_cov_19_671565_27

3. Adenylate cyclase, EC 4.6.1.1
   ATP => CAMP + Diphosphate  (cytosol)

4. 3',5'-cyclic-nucleotide phosphodiesterase, EC 3.1.4.17, 3.1.4.53
   CAMP + H2O => AMP + H+  (cytosol)
   Genes: NODE_3_length_207985_cov_35_192022_41

5. ADPribose diphosphatase, EC 3.6.1.13
   ADPribose + H2O => AMP + 2 H+ + Alpha-D-Ribose 5-phosphate  (cytosol)
   Genes: NODE_1_length_260173_cov_40_633651_62

6. AMP nucleosidase, EC 3.2.2.4
   AMP + H2O => Adenine + Alpha-D-Ribose 5-phosphate  (cytosol)
   Genes: NODE_1_length_260173_cov_40_633651_131

7. Adenine deaminase, EC 3.5.4.2
   Adenine + H2O + H+ => Hypoxanthine + Ammonium  (cytosol)
   Genes: NODE_14_length_111678_cov_27_842421_6

8. Hypoxanthine dehydrogenase, EC 1.17.1.4
   H2O + Hypoxanthine + NAD+ => H+ + NADH + Xanthine  (cytosol)
   Genes: NODE_16_length_105790_cov_27_143199_100 or NODE_16_length_105790_cov_27_143199_99 or NODE_2_length_252337_cov_38_552993_70 or NODE_3_length_207985_cov_35_192022_87 or NODE_3_length_207985_cov_35_192022_88 or NODE_5_length_188628_cov_32_334965_34 or (NODE_3_length_207985_cov_35_192022_86 and NODE_5_length_188628_cov_32_334965_34) or (NODE_3_length_207985_cov_35_192022_87 and NODE_3_length_207985_cov_35_192022_88) or (NODE_3_length_207985_cov_35_192022_87 and NODE_5_length_188628_cov_32_334965_8)

9. Purine-nucleoside phosphorylase (Xanthosine), EC 2.4.2.-, 2.4.2.1
   Phosphate + Xanthosine <=> Alpha-D-Ribose 1-phosphate + Xanthine  (cytosol)
   Genes: NODE_29_length_64726_cov_29_767653_27

10. Purine-nucleoside phosphorylase (Adenosine), EC 2.4.2.1
   Adenosine + Phosphate <=> Adenine + Alpha-D-Ribose 1-phosphate  (cytosol)
   Genes: NODE_29_length_64726_cov_29_767653_27

11. Adenine phosphoribosyltransferase, EC 2.4.2.7, 2.4.2.8
   Adenine + 5-Phospho-alpha-D-ribose 1-diphosphate => AMP + Diphosphate  (cytosol)
   Genes: NODE_14_length_111678_cov_27_842421_71

12. Purine-nucleoside phosphorylase (Deoxyadenosine), EC 2.4.2.1
   Deoxyadenosine + Phosphate <=> 2-Deoxy-D-ribose 1-phosphate + Adenine  (cytosol)
   Genes: NODE_29_length_64726_cov_29_767653_27

13. Deoxyuridine phosphorylase, EC 2.4.2.1, 2.4.2.2, 2.4.2.3, 2.4.2.4
   Deoxyuridine + Phosphate <=> 2-Deoxy-D-ribose 1-phosphate + Uracil  (cytosol)
   Genes: NODE_29_length_64726_cov_29_767653_25 or NODE_29_length_64726_cov_29_767653_27

14. Purine-nucleoside phosphorylase (Deoxyguanosine), EC 2.4.2.1, 2.4.2.4
   Deoxyguanosine + Phosphate <=> 2-Deoxy-D-ribose 1-phosphate + Guanine  (cytosol)
   Genes: NODE_29_length_64726_cov_29_767653_27

15. Purine-nucleoside phosphorylase (Deoxyinosine), EC 2.4.2.1, 2.4.2.4
   Deoxyinosine + Phosphate <=> 2-Deoxy-D-ribose 1-phosphate + Hypoxanthine  (cytosol)
   Genes: NODE_29_length_64726_cov_29_767653_27

16. Thymidine phosphorylase, EC 2.4.2.2, 2.4.2.4
   Phosphate + Thymidine <=> 2-Deoxy-D-ribose 1-phosphate + Thymine  (cytosol)
   Genes: NODE_29_length_64726_cov_29_767653_25

17. Hypoxanthine phosphoribosyltransferase (Hypoxanthine), EC 2.4.2.8
   Hypoxanthine + 5-Phospho-alpha-D-ribose 1-diphosphate => IMP + Diphosphate  (cytosol)
   Genes: NODE_17_length_102421_cov_15_625879_3 or NODE_19_length_95563_cov_32_152158_69

18. Purine-nucleoside phosphorylase (Inosine), EC 2.4.2.1, 2.4.2.15
   Inosine + Phosphate <=> Hypoxanthine + Alpha-D-Ribose 1-phosphate  (cytosol)
   Genes: NODE_29_length_64726_cov_29_767653_27

19. Purine-nucleoside phosphorylase (Guanosine), EC 2.4.2.1, 2.4.2.15
   Guanosine + Phosphate <=> Guanine + Alpha-D-Ribose 1-phosphate  (cytosol)
   Genes: NODE_29_length_64726_cov_29_767653_27

20. Guanine deaminase, EC 3.5.4.3
   Guanine + H2O + H+ => Ammonium + Xanthine  (cytosol)
   Genes: NODE_26_length_72326_cov_17_793603_5 or NODE_58_length_25576_cov_38_493274_4

21. Xanthine dehydrogenase, EC 1.17.1.4
   H2O + NAD+ + Xanthine => H+ + NADH + Urate  (cytosol)
   Genes: NODE_16_length_105790_cov_27_143199_100 or NODE_16_length_105790_cov_27_143199_99 or NODE_2_length_252337_cov_38_552993_70 or NODE_3_length_207985_cov_35_192022_87 or NODE_3_length_207985_cov_35_192022_88 or NODE_5_length_188628_cov_32_334965_34 or (NODE_3_length_207985_cov_35_192022_86 and NODE_5_length_188628_cov_32_334965_34) or (NODE_3_length_207985_cov_35_192022_87 and NODE_3_length_207985_cov_35_192022_88) or (NODE_3_length_207985_cov_35_192022_87 and NODE_5_length_188628_cov_32_334965_8)

22. Xanthine phosphoribosyltransferase, EC 2.4.2.22, 2.4.2.8
   5-Phospho-alpha-D-ribose 1-diphosphate + Xanthine => Diphosphate + Xanthosine 5'-phosphate  (cytosol)
   Genes: NODE_17_length_102421_cov_15_625879_3

23. 5'-nucleotidase (XMP), EC 3.1.3.5
   H2O + Xanthosine 5'-phosphate => Phosphate + Xanthosine  (cytosol)
   Genes: NODE_28_length_66645_cov_29_555778_52

24. Xanthosine hydrolase, EC 3.2.2.1
   H2O + Xanthosine => D-Ribose + Xanthine  (cytosol)
   Genes: NODE_6_length_164025_cov_32_611035_20

25. Guanine phosphoribosyltransferase, EC 2.4.2.22, 2.4.2.7, 2.4.2.8
   Guanine + 5-Phospho-alpha-D-ribose 1-diphosphate => GMP + Diphosphate  (cytosol)
   Genes: NODE_17_length_102421_cov_15_625879_3 or NODE_19_length_95563_cov_32_152158_69

26. Guanylate kinase (GMP:ATP), EC 2.7.4.8
   ATP + GMP <=> ADP + GDP  (cytosol)
   Genes: NODE_1_length_260173_cov_40_633651_2

27. 5'-nucleotidase (GMP), EC 3.1.3.5
   GMP + H2O => Guanosine + Phosphate  (cytosol)
   Genes: NODE_28_length_66645_cov_29_555778_52

28. Pyrimidine oxygenase
   H+ + NADH + O2 + Uracil => NAD+ + Ureidoacrylate peracid  (cytosol)
   Genes: NODE_108_length_5583_cov_9_536687_4 or (NODE_108_length_5583_cov_9_536687_3 and NODE_108_length_5583_cov_9_536687_4)

29. Peroxyureidoacrylate hydrolase, EC 3.5.1.110
   H2O + Ureidoacrylate peracid => Carbamate + H+ + Peroxyaminoacrylate  (cytosol)
   Genes: NODE_26_length_72326_cov_17_793603_62

30. Carbamate deaminase, EC 3.5.1.110, 4.2.1.104
   Carbamate + 2 H+ => CO2 + Ammonium  (cytosol)
   Genes: none (spontaneous)

31. Peroxyaminoacrylate reductase
   NADH + Peroxyaminoacrylate => 3-Aminoacrylate + H2O + NAD+  (cytosol)
   Genes: NODE_2_length_252337_cov_38_552993_29

32. 3-aminoacrylate hydrolase, EC 3.5.1.-
   3-Aminoacrylate + H2O + H+ => Malonate semialdehyde + Ammonium  (cytosol)
   Genes: NODE_55_length_28728_cov_6_891627_21

33. Uracil phosphoribosyltransferase, EC 2.4.2.9
   5-Phospho-alpha-D-ribose 1-diphosphate + Uracil => Diphosphate + UMP  (cytosol)
   Genes: NODE_29_length_64726_cov_29_767653_23

34. 5'-nucleotidase (UMP), EC 3.1.3.5
   H2O + UMP => Phosphate + Uridine  (cytosol)
   Genes: NODE_28_length_66645_cov_29_555778_52

35. UMP kinase, EC 2.7.4.14, 2.7.4.22, 2.7.4.4
   ATP + UMP <=> ADP + UDP  (cytosol)
   Genes: NODE_53_length_31154_cov_21_077807_13

36. Ap4A synthetase, EC 2.7.7
   2 ATP + H+ => P1,P4-Bis(5'-adenosyl) tetraphosphate + Diphosphate  (cytosol)
   Genes: NODE_6_length_164025_cov_32_611035_28

37. Ap4A hydrolase, EC 3.6.1.41
   P1,P4-Bis(5'-adenosyl) tetraphosphate + H2O => 2 ADP + 2 H+  (cytosol)
   Genes: NODE_24_length_73128_cov_31_136945_62

38. ATP amine hydrolysis (spontaneous), EC 3.5.4.17, 3.5.4.18
   ATP + H2O + H+ => ITP + Ammonium  (cytosol)
   Genes: none (spontaneous)

39. Adentylate kinase (ITP)
   AMP + ITP <=> ADP + IDP  (cytosol)
   Genes: NODE_47_length_36757_cov_19_671565_27

40. Nucleoside triphosphate pyrophosphorylase (itp), EC 3.6.1.-, 3.6.1.8, 3.6.1.9
   H2O + ITP => H+ + IMP + Diphosphate  (cytosol)
   Genes: NODE_27_length_67286_cov_28_756000_39 or NODE_86_length_11739_cov_19_902504_8

41. Cytosine deaminase, EC 3.5.4.1
   Cytosine + H2O + H+ => Ammonium + Uracil  (cytosol)
   Genes: NODE_2_length_252337_cov_38_552993_42 or NODE_3_length_207985_cov_35_192022_55

42. Diguanylate cyclase
   2 GTP => Cyclic diguanosine monophosphate + 2 Diphosphate  (cytosol)
   Genes: NODE_10_length_141462_cov_35_620426_14 or NODE_10_length_141462_cov_35_620426_97 or NODE_12_length_131259_cov_34_748411_93 or NODE_13_length_129471_cov_36_369785_27 or NODE_15_length_107635_cov_22_937606_67 or NODE_17_length_102421_cov_15_625879_39 or NODE_1_length_260173_cov_40_633651_80 or NODE_23_length_76742_cov_30_671389_30 or NODE_32_length_56256_cov_30_875914_16 or NODE_32_length_56256_cov_30_875914_39 or NODE_34_length_53892_cov_24_801747_18 or NODE_36_length_50420_cov_22_953459_36 or NODE_3_length_207985_cov_35_192022_56 or NODE_9_length_149101_cov_33_064171_134

43. GTP amine hydrolysis (spontaneous)
   GTP + H2O + H+ => Ammonium + XTP  (cytosol)
   Genes: none (spontaneous)

44. Nucleoside triphosphate pyrophosphorylase (xtp), EC 3.6.1.-, 3.6.1.66
   H2O + XTP => H+ + Diphosphate + Xanthosine 5'-phosphate  (cytosol)
   Genes: NODE_86_length_11739_cov_19_902504_8

45. Inosine hydrolase, EC 3.2.2.1, 3.2.2.2, 3.2.2.8
   H2O + Inosine => Hypoxanthine + D-Ribose  (cytosol)
   Genes: NODE_6_length_164025_cov_32_611035_20

46. Linear diguanylate phosphodiesterase
   5-Phosphoguanylyl(3->5)guanosine + H2O => 2 GMP + H+  (cytosol)

47. Nucleoside-diphosphate kinase (ATP:GDP), EC 2.7.4.6
   ATP + GDP <=> ADP + GTP  (cytosol)
   Genes: NODE_32_length_56256_cov_30_875914_36 or NODE_47_length_36757_cov_19_671565_27

48. Nucleoside-diphosphate kinase (ATP:UDP), EC 2.7.4.6
   ATP + UDP <=> ADP + UTP  (cytosol)
   Genes: NODE_32_length_56256_cov_30_875914_36 or NODE_47_length_36757_cov_19_671565_27

49. Nucleoside triphosphate pyrophosphorylase (utp), EC 3.6.1.8, 3.6.1.9
   H2O + UTP => H+ + Diphosphate + UMP  (cytosol)
   Genes: NODE_27_length_67286_cov_28_756000_39

50. Ribonucleoside-triphosphate reductase (UTP) (flavodoxin)
   Flavodoxin (reduced) - obsolete + UTP => DUTP + Flavodoxin (oxidized) - obsolete + H2O  (cytosol)
   Genes: NODE_27_length_67286_cov_28_756000_33

51. DUTP diphosphatase, EC 3.6.1.-, 3.6.1.23, 3.6.1.9
   DUTP + H2O => DUMP + H+ + Diphosphate  (cytosol)
   Genes: NODE_38_length_49745_cov_41_149291_9

52. 5'-nucleotidase (dUMP), EC 3.1.3.5, 3.1.3.89
   DUMP + H2O => Deoxyuridine + Phosphate  (cytosol)
   Genes: NODE_28_length_66645_cov_29_555778_52

53. Deoxyuridine kinase (ATP:Deoxyuridine), EC 2.7.1.145, 2.7.1.21
   ATP + Deoxyuridine => ADP + DUMP + H+  (cytosol)
   Genes: NODE_14_length_111678_cov_27_842421_17

54. Thymidylate synthase, EC 2.1.1.45
   DUMP + 5,10-Methylenetetrahydrofolate => 7,8-Dihydrofolate + DTMP  (cytosol)
   Genes: NODE_9_length_149101_cov_33_064171_89

55. DTMP kinase, EC 2.7.4.12, 2.7.4.13, 2.7.4.9
   ATP + DTMP <=> ADP + DTDP  (cytosol)
   Genes: NODE_31_length_61133_cov_24_657773_42

56. Nucleoside-diphosphate kinase (ATP:dTDP), EC 2.7.4.6
   ATP + DTDP <=> ADP + DTTP  (cytosol)
   Genes: NODE_32_length_56256_cov_30_875914_36 or NODE_47_length_36757_cov_19_671565_27

57. Nucleoside triphosphate pyrophosphorylase (dttp), EC 3.6.1.19, 3.6.1.9
   DTTP + H2O => DTMP + H+ + Diphosphate  (cytosol)
   Genes: NODE_27_length_67286_cov_28_756000_39

58. 5'-nucleotidase (dTMP), EC 3.1.3.35, 3.1.3.5, 3.1.3.89
   DTMP + H2O => Phosphate + Thymidine  (cytosol)
   Genes: NODE_28_length_66645_cov_29_555778_52

59. Thymidine kinase (ATP:thymidine), EC 2.7.1.145, 2.7.1.21
   ATP + Thymidine => ADP + DTMP + H+  (cytosol)
   Genes: NODE_14_length_111678_cov_27_842421_17

60. Uridylate kinase (dUMP), EC 2.7.4.13, 2.7.4.4, 2.7.4.9
   ATP + DUMP <=> ADP + DUDP  (cytosol)
   Genes: NODE_53_length_31154_cov_21_077807_13

61. Nucleoside-diphosphate kinase (ATP:dUDP), EC 2.7.4.6
   ATP + DUDP <=> ADP + DUTP  (cytosol)
   Genes: NODE_32_length_56256_cov_30_875914_36 or NODE_47_length_36757_cov_19_671565_27

62. Nucleoside-diphosphate kinase (ATP:CDP), EC 2.7.4.6
   ATP + CDP <=> ADP + CTP  (cytosol)
   Genes: NODE_32_length_56256_cov_30_875914_36 or NODE_47_length_36757_cov_19_671565_27

63. Nucleoside triphosphate pyrophosphorylase (ctp), EC 3.6.1.65, 3.6.1.8, 3.6.1.9
   CTP + H2O => CMP + H+ + Diphosphate  (cytosol)
   Genes: NODE_27_length_67286_cov_28_756000_39 or NODE_41_length_47509_cov_28_793979_19

64. Ribonucleoside-triphosphate reductase (CTP) (flavodoxin)
   CTP + Flavodoxin (reduced) - obsolete => DCTP + Flavodoxin (oxidized) - obsolete + H2O  (cytosol)
   Genes: NODE_27_length_67286_cov_28_756000_33

65. DCTP deaminase, EC 3.5.4.13
   DCTP + H2O + H+ => DUTP + Ammonium  (cytosol)
   Genes: NODE_42_length_46430_cov_27_869199_42

66. Nucleoside-diphosphate kinase (ATP:dCDP), EC 2.7.4.6
   ATP + DCDP <=> ADP + DCTP  (cytosol)
   Genes: NODE_32_length_56256_cov_30_875914_36 or NODE_47_length_36757_cov_19_671565_27

67. Nucleoside triphosphate pyrophosphorylase (dctp), EC 3.6.1.12, 3.6.1.65, 3.6.1.9
   DCTP + H2O => DCMP + H+ + Diphosphate  (cytosol)
   Genes: NODE_27_length_67286_cov_28_756000_39 or NODE_41_length_47509_cov_28_793979_19

68. 5'-nucleotidase (dCMP), EC 3.1.3.5, 3.1.3.89
   DCMP + H2O => Deoxycytidine + Phosphate  (cytosol)
   Genes: NODE_28_length_66645_cov_29_555778_52

69. Deoxycytidine deaminase, EC 3.5.4.5
   Deoxycytidine + H2O + H+ => Deoxyuridine + Ammonium  (cytosol)
   Genes: NODE_29_length_64726_cov_29_767653_28

70. Nicotinate-nucleotide adenylyltransferase, EC 2.7.7.1, 2.7.7.18
   ATP + H+ + Nicotinate D-ribonucleotide <=> Deamino-NAD+ + Diphosphate  (cytosol)
   Genes: NODE_2_length_252337_cov_38_552993_9

71. 5'-nucleotidase (CMP), EC 3.1.3.5, 3.1.3.91
   CMP + H2O => Cytidine + Phosphate  (cytosol)
   Genes: NODE_28_length_66645_cov_29_555778_52

72. Cytidine deaminase, EC 3.5.4.5
   Cytidine + H2O + H+ => Ammonium + Uridine  (cytosol)
   Genes: NODE_29_length_64726_cov_29_767653_28

73. 5'-nucleotidase (AMP), EC 3.1.3.5
   AMP + H2O => Adenosine + Phosphate  (cytosol)
   Genes: NODE_28_length_66645_cov_29_555778_52

74. Adenosine kinase, EC 2.7.1.20, 2.7.1.74
   Adenosine + ATP => ADP + AMP + H+  (cytosol)
   Genes: NODE_21_length_80936_cov_36_341100_56 or NODE_47_length_36757_cov_19_671565_27

75. Nucleoside triphosphate pyrophosphorylase (gtp), EC 3.6.1.-, 3.6.1.8, 3.6.1.9
   GTP + H2O => GMP + H+ + Diphosphate  (cytosol)
   Genes: NODE_27_length_67286_cov_28_756000_39 or NODE_41_length_47509_cov_28_793979_19

76. Nucleoside triphosphate pyrophosphorylase (atp), EC 3.6.1.8, 3.6.1.9
   ATP + H2O => AMP + H+ + Diphosphate  (cytosol)
   Genes: NODE_27_length_67286_cov_28_756000_39

77. Ribonucleoside-diphosphate reductase (ADP), EC 1.17.4.1
   ADP + Reduced thioredoxin => DADP + H2O + Oxidized thioredoxin  (cytosol)
   Genes: NODE_15_length_107635_cov_22_937606_62 or NODE_17_length_102421_cov_15_625879_2

78. Deoxyadenylate kinase, EC 2.7.4.11, 2.7.4.13, 2.7.4.3
   ATP + DAMP <=> ADP + DADP  (cytosol)
   Genes: NODE_47_length_36757_cov_19_671565_27

79. Nucleoside-diphosphate kinase (ATP:dADP), EC 2.7.4.6
   ATP + DADP <=> ADP + DATP  (cytosol)
   Genes: NODE_32_length_56256_cov_30_875914_36 or NODE_47_length_36757_cov_19_671565_27

80. DATP amine hydrolysis (spontaneous)
   DATP + H2O + H+ => DITP(4-) + Ammonium  (cytosol)
   Genes: none (spontaneous)

81. Nucleoside triphosphate pyrophosphorylase (ditp), EC 3.6.1.-, 3.6.1.66
   DITP(4-) + H2O => DIMP C10H12N4O7P + H+ + Diphosphate  (cytosol)
   Genes: NODE_27_length_67286_cov_28_756000_39 or NODE_86_length_11739_cov_19_902504_8

82. 5'-nucleotidase (dIMP)
   DIMP C10H12N4O7P + H2O => Deoxyinosine + Phosphate  (cytosol)

83. Nucleoside triphosphate pyrophosphorylase (datp), EC 3.6.1.19, 3.6.1.9
   DATP + H2O => DAMP + H+ + Diphosphate  (cytosol)
   Genes: NODE_27_length_67286_cov_28_756000_39

84. 5'-nucleotidase (dAMP), EC 3.1.3.5, 3.1.3.89
   DAMP + H2O => Deoxyadenosine + Phosphate  (cytosol)
   Genes: NODE_28_length_66645_cov_29_555778_52

85. Ribonucleoside-diphosphate reductase (ADP) (glutaredoxin)
   ADP + Glutaredoxin (reduced) => DADP + Glutaredoxin (oxidized) + H2O  (cytosol)
   Genes: NODE_13_length_129471_cov_36_369785_10 or NODE_41_length_47509_cov_28_793979_14

86. Ribonucleoside-diphosphate reductase (GDP), EC 1.17.4.1
   GDP + Reduced thioredoxin => DGDP + H2O + Oxidized thioredoxin  (cytosol)
   Genes: NODE_15_length_107635_cov_22_937606_62 or NODE_17_length_102421_cov_15_625879_2

87. Deoxyguanylate kinase (dGMP:ATP), EC 2.7.4.12, 2.7.4.13, 2.7.4.8
   ATP + DGMP <=> ADP + DGDP  (cytosol)
   Genes: NODE_1_length_260173_cov_40_633651_2

88. Nucleoside-diphosphate kinase (ATP:dGDP), EC 2.7.4.6
   ATP + DGDP <=> ADP + DGTP  (cytosol)
   Genes: NODE_32_length_56256_cov_30_875914_36 or NODE_47_length_36757_cov_19_671565_27

89. Nucleoside triphosphate pyrophosphorylase (dgtp), EC 3.6.1.-, 3.6.1.19, 3.6.1.9
   DGTP + H2O => DGMP + H+ + Diphosphate  (cytosol)
   Genes: NODE_27_length_67286_cov_28_756000_39 or NODE_41_length_47509_cov_28_793979_19

90. 5'-nucleotidase (dGMP), EC 3.1.3.5, 3.1.3.89
   DGMP + H2O => Deoxyguanosine + Phosphate  (cytosol)
   Genes: NODE_28_length_66645_cov_29_555778_52

91. Nucleoside triphosphate tripolyhydrolase, EC 3.1.5.1
   DGTP + H2O => Deoxyguanosine + Inorganic triphosphate  (cytosol)
   Genes: NODE_35_length_51695_cov_32_776803_39

92. Ribonucleoside-diphosphate reductase (GDP) (glutaredoxin)
   GDP + Glutaredoxin (reduced) => DGDP + Glutaredoxin (oxidized) + H2O  (cytosol)
   Genes: NODE_13_length_129471_cov_36_369785_10 or NODE_41_length_47509_cov_28_793979_14

93. Ribonucleoside-diphosphate reductase (CDP), EC 1.17.4.1
   CDP + Reduced thioredoxin => DCDP + H2O + Oxidized thioredoxin  (cytosol)
   Genes: NODE_15_length_107635_cov_22_937606_62 or NODE_17_length_102421_cov_15_625879_2

94. Ribonucleoside-diphosphate reductase (CDP) (glutaredoxin)
   CDP + Glutaredoxin (reduced) => DCDP + Glutaredoxin (oxidized) + H2O  (cytosol)
   Genes: NODE_13_length_129471_cov_36_369785_10 or NODE_41_length_47509_cov_28_793979_14

95. Ribonucleoside-diphosphate reductase (UDP), EC 1.17.4.1
   Reduced thioredoxin + UDP => DUDP + H2O + Oxidized thioredoxin  (cytosol)
   Genes: NODE_15_length_107635_cov_22_937606_62 or NODE_17_length_102421_cov_15_625879_2

96. Ribonucleoside-diphosphate reductase (UDP) (glutaredoxin)
   Glutaredoxin (reduced) + UDP => DUDP + Glutaredoxin (oxidized) + H2O  (cytosol)
   Genes: NODE_13_length_129471_cov_36_369785_10 or NODE_41_length_47509_cov_28_793979_14

97. Ribonucleoside-triphosphate reductase (ATP) (flavodoxin)
   ATP + Flavodoxin (reduced) - obsolete => DATP + Flavodoxin (oxidized) - obsolete + H2O  (cytosol)
   Genes: NODE_27_length_67286_cov_28_756000_33

98. Ribonucleoside-triphosphate reductase (GTP) (flavodoxin)
   Flavodoxin (reduced) - obsolete + GTP => DGTP + Flavodoxin (oxidized) - obsolete + H2O  (cytosol)
   Genes: NODE_27_length_67286_cov_28_756000_33